Lysine degradation in Ehrlichia ruminantium (strain Welgevonden)
Subsystem of Path2Models BMID000000140811, a genome-scale metabolic model of Ehrlichia ruminantium (strain Welgevonden). It holds 3 reactions and 3 genes.
The model assigns no subsystems; reactions are grouped by the KEGG pathway of their KEGG reaction, so a group may be only a fragment of its pathway. Arrows are two-way because the pipeline did not curate directions.

reaction | equation | compartment | EC | gene rule | PMID
R04313 | 2 H2O + Protein N6,N6,N6-trimethyl-L-lysine <=> N(6),N(6),N(6)-trimethyl-L-lysine + 2 protein polypeptide chain | intracellular | 3.4.-.- | tsaB [Erum3510] | -
2-Oxoadipate:lipoamde 2-oxidoreductase(decarboxylating and acceptor-succinylating) | 2 H(+) + 2-oxoadipate(2-) + Enzyme N6-(lipoyl)lysine <=> CO(2) + [Dihydrolipoyllysine-residue succinyltransferase] S-glutaryldihydrolipoyllysine | intracellular | 1.2.4.2 | ERUM_RS01455 [Erum2650] | -
Glutaryl-CoA:dihydrolipoamide S-succinyltransferase | dihydrolipoylprotein + glutaryl-CoA(5-) <=> CoA + [Dihydrolipoyllysine-residue succinyltransferase] S-glutaryldihydrolipoyllysine | intracellular | 2.3.1.61 | odhB [Erum8200] | -

Genes: tsaB, ERUM_RS01455, odhB